EMBL GEMs Staphylococcus vitulinus F1028: Cofactor and Prosthetic Group Biosynthesis
Organism: Staphylococcus vitulinus F1028
95 reactions and 92 genes.
The model file names no subsystems; reactions are grouped by the subsystem or pathway that their identifiers have in BiGG, VMH, KEGG or MetaCyc, so a group may be only a fragment of its pathway.

- Apoprotein + CoA => Acyl carrier protein + H+ + Adenosine 3',5'-bisphosphate in the cytosol. Acyl-carrier protein synthase (EC 2.7.8.7), encoded by WP_016910945.1.
- Chorismate + L-Glutamine => 4-amino-4-deoxychorismate + L-Glutamate in the cytosol. 4-amino-4-deoxychorismate synthase (EC 2.6.1.85), encoded by WP_016911782.1.
- 4-amino-4-deoxychorismate => 4-Aminobenzoate + H+ + Pyruvate in the cytosol. 4-aminobenzoate synthase (EC 4.1.3.38), encoded by mltG [WP_016910825_1] or WP_016911782.1.
- 4-Aminobenzoate + 6-hydroxymethyl-dihydropterin pyrophosphate => Dihydropteroate + Diphosphate in the cytosol. Dihydropteroate synthase (EC 2.5.1.15), encoded by WP_040808151.1.
- ATP + Dihydropteroate + L-Glutamate => ADP + 7,8-Dihydrofolate + H+ + Phosphate in the cytosol. Dihydrofolate synthase (EC 6.3.2.17), encoded by WP_016910892.1.
- 7,8-Dihydrofolate + H+ + NADPH <=> NADP+ + 5,6,7,8-Tetrahydrofolate in the cytosol. Dihydrofolate reductase (EC 1.5.1.3), encoded by WP_016911859.1.
- Glyceraldehyde 3-phosphate + H+ + Pyruvate => CO2 + 1-deoxy-D-xylulose 5-phosphate in the cytosol. 1-deoxy-D-xylulose 5-phosphate synthase (EC 2.2.1.7), encoded by WP_016911711.1.
- 1-deoxy-D-xylulose 5-phosphate + H+ + NADPH => 2-C-methyl-D-erythritol 4-phosphate + NADP+ in the cytosol. 1-deoxy-D-xylulose reductoisomerase (EC 1.1.1.267), encoded by dxr [WP_016910764_1].
- 2-C-methyl-D-erythritol 4-phosphate + CTP + H+ => 4-(cytidine 5'-diphospho)-2-C-methyl-D-erythritol + Diphosphate in the cytosol. 2-C-methyl-D-erythritol 4-phosphate cytidylyltransferase (EC 2.7.7.60), encoded by WP_016911172.1.
- 4-(cytidine 5'-diphospho)-2-C-methyl-D-erythritol + ATP => 2-phospho-4-(cytidine 5'-diphospho)-2-C-methyl-D-erythritol + ADP + H+ in the cytosol. 4-(cytidine 5'-diphospho)-2-C-methyl-D-erythritol kinase (EC 2.7.1.148), encoded by WP_016911350.1.
- 2-phospho-4-(cytidine 5'-diphospho)-2-C-methyl-D-erythritol => 2-C-methyl-D-erythritol 2,4-cyclodiphosphate + CMP in the cytosol. 2-C-methyl-D-erythritol 2,4-cyclodiphosphate synthase (EC 4.6.1.12), encoded by ispF [WP_016911171_1].
- 2-C-methyl-D-erythritol 2,4-cyclodiphosphate + NADH => 1-hydroxy-2-methyl-2-(E)-butenyl 4-diphosphate + H2O + NAD+ in the cytosol. 2C-methyl-D-erythritol 2,4 cyclodiphosphate dehydratase, encoded by ispG [WP_016910888_1].
- H+ + 1-hydroxy-2-methyl-2-(E)-butenyl 4-diphosphate + NADH => Dimethylallyl diphosphate + H2O + NAD+ in the cytosol. 1-hydroxy-2-methyl-2-(E)-butenyl 4-diphosphate reductase (dmpp) (EC 1.17.1.2), encoded by I6J10_RS05290 [WP_016910881_1] or rpsA [WP_016912117_1].
- Dimethylallyl diphosphate + Isopentenyl diphosphate => Geranyl diphosphate + Diphosphate in the cytosol. Dimethylallyltranstransferase (EC 2.5.1.1), encoded by WP_016911710.1.
- Geranyl diphosphate + Isopentenyl diphosphate => Farnesyl diphosphate + Diphosphate in the cytosol. Geranyltranstransferase (EC 2.5.1.10), encoded by WP_016911008.1 or WP_016911710.1.
- Farnesyl diphosphate + H2O + Protoheme => Heme O + Diphosphate in the cytosol. Heme O synthase (EC 2.5.1.-), encoded by WP_083840513.1.
- Farnesyl diphosphate + 5 Isopentenyl diphosphate => All-trans-Octaprenyl diphosphate + 5 Diphosphate in the cytosol. Octaprenyl pyrophosphate synthase (EC 2.5.1.90), no gene assigned.
- 1,4-Dihydroxy-2-naphthoate + All-trans-Octaprenyl diphosphate => 2-Demethylmenaquinone 8 + CO2 + H+ + Diphosphate in the cytosol. 1,4-dihydroxy-2-naphthoate octaprenyltransferase, encoded by I6J10_RS02225 [WP_016911633_1].
- 2-Demethylmenaquinone 8 + S-Adenosyl-L-methionine => S-Adenosyl-L-homocysteine + H+ + Menaquinone 8 in the cytosol. S-adenosylmethione:2-demethylmenaquinone methyltransferase, encoded by WP_016912190.1.
- Isopentenyl diphosphate <=> Dimethylallyl diphosphate in the cytosol. Isopentenyl-diphosphate D-isomerase (EC 5.3.3.2), encoded by WP_016912856.1 or WP_016913154.1.
- H+ + 1-hydroxy-2-methyl-2-(E)-butenyl 4-diphosphate + NADH => H2O + Isopentenyl diphosphate + NAD+ in the cytosol. 1-hydroxy-2-methyl-2-(E)-butenyl 4-diphosphate reductase (ipdp) (EC 1.17.1.2), encoded by I6J10_RS05290 [WP_016910881_1] or rpsA [WP_016912117_1].
- ATP + L-Cysteine + 1-deoxy-D-xylulose 5-phosphate + L-Tyrosine => 4-Methyl-5-(2-phosphoethyl)-thiazole + L-Alanine + AMP + CO2 + H+ + H2O + Diphosphate + 4-Hydroxy-benzyl alcohol in the cytosol. Thiazole phosphate synthesis, encoded by WP_016911490.1 and thiI [WP_016912208_1].
- 2-Methyl-4-amino-5-hydroxymethylpyrimidine diphosphate + 4-Methyl-5-(2-phosphoethyl)-thiazole + H+ => Diphosphate + Thiamin monophosphate in the cytosol. Thiamine-phosphate diphosphorylase (EC 2.5.1.3), encoded by WP_016910959.1.
- ATP + Thiamin monophosphate => ADP + Thiamine diphosphate in the cytosol. Thiamine-phosphate kinase (EC 2.7.4.16), no gene assigned.
- 2 H2O + Thiamine diphosphate => H+ + 2 Phosphate + Thiamin in the cytosol. Acidphosphatase (EC 3.1.3.2), no gene assigned.
- ATP + L-Glutamate + TRNA (Glu) => AMP + L-Glutamyl-tRNA(Glu) + Diphosphate in the cytosol. Glutamyl-tRNA synthetase (EC 6.1.1.24), encoded by gltX [WP_016911170_1].
- L-Glutamyl-tRNA(Glu) + H+ + NADPH => L-Glutamate 1-semialdehyde + NADP+ + TRNA (Glu) in the cytosol. Glutamyl-tRNA reductase (EC 1.2.1.70), encoded by hemA [WP_016910900_1].
- L-Glutamate 1-semialdehyde <=> 5-Amino-4-oxopentanoate in the cytosol. Glutamate-1-semialdehyde aminotransferase (EC 5.4.3.8), encoded by WP_016910895.1 or WP_016913032.1.
- 2 5-Amino-4-oxopentanoate => H+ + 2 H2O + Porphobilinogen in the cytosol. Porphobilinogen synthase (EC 4.2.1.24), encoded by hemB [WP_016910896_1].
- H2O + 4 Porphobilinogen => Hydroxymethylbilane + 4 Ammonium in the cytosol. Hydroxymethylbilane synthase (EC 4.3.1.8), encoded by WP_016910898.1.
- Hydroxymethylbilane => H2O + Uroporphyrinogen III in the cytosol. Uroporphyrinogen-III synthase (EC 4.2.1.75), encoded by WP_016910897.1.
- 4 H+ + Uroporphyrinogen III => 4 CO2 + Coproporphyrinogen III in the cytosol. Uroporphyrinogen decarboxylase (uroporphyrinogen III) (EC 4.1.1.37), encoded by WP_016912887.1.
- Coproporphyrinogen III + 2 H+ + O2 => 2 CO2 + 2 H2O + Protoporphyrinogen IX in the cytosol. Coproporphyrinogen oxidase (O2 required) (EC 1.3.3.3), encoded by WP_016910854.1.
- 1.5 O2 + Protoporphyrinogen IX => 3 H2O + Protoporphyrin in the cytosol. Protoporphyrinogen oxidase (aerobic) (EC 1.3.3.4), encoded by prmC [WP_016910983_1] or WP_016912889.1.
- Fe2+ + Protoporphyrin => 2 H+ + Protoheme in the cytosol. Ferrochelatase (EC 4.99.1.1), encoded by WP_016912888.1.
- 5-amino-1-(5-phospho-D-ribosyl)imidazole + H2O => 4-Amino-2-methyl-5-phosphomethylpyrimidine + 2 Formate + 4 H+ in the cytosol. 4-amino-2-methyl-5-phosphomethylpyrimidine synthetase, no gene assigned.
- 4-Amino-2-methyl-5-phosphomethylpyrimidine + ATP => 2-Methyl-4-amino-5-hydroxymethylpyrimidine diphosphate + ADP in the cytosol. Phosphomethylpyrimidine kinase (EC 2.7.4.7), encoded by thiD [WP_016910961_1] or WP_016913133.1.
- 2-Methyl-4-amino-5-hydroxymethylpyrimidine diphosphate + H2O => 4-Amino-2-methyl-5-phosphomethylpyrimidine + H+ + Phosphate in the cytosol. 2-Methyl-4-amino-5-hydroxymethylpyrimidine diphosphatase, encoded by WP_016911301.1.
- 5-Amino-6-(5'-phosphoribosylamino)uracil + H+ + NADPH => 5-Amino-6-(5'-phosphoribitylamino)uracil + NADP+ in the cytosol. 5-amino-6-(5-phosphoribosylamino)uracil reductase (EC 1.1.1.193), encoded by WP_016912401.1 and WP_016912403.1.
- 5-Amino-6-(5'-phosphoribitylamino)uracil + H2O => 4-(1-D-Ribitylamino)-5-aminouracil + Phosphate in the cytosol. Pyrimidine phosphatase (EC 3.1.3.-), encoded by WP_016912401.1 and WP_016912403.1.
- 4-(1-D-Ribitylamino)-5-aminouracil + 3,4-dihydroxy-2-butanone 4-phosphate => 6,7-Dimethyl-8-(1-D-ribityl)lumazine + 2 H2O + Phosphate in the cytosol. Riboflavin synthase (EC 2.5.1.78), encoded by WP_016912403.1.
- 2 6,7-Dimethyl-8-(1-D-ribityl)lumazine => 4-(1-D-Ribitylamino)-5-aminouracil + Riboflavin in the cytosol. Riboflavin synthase (EC 2.5.1.9), encoded by WP_016912401.1.
- ATP + Riboflavin => ADP + FMN + H+ in the cytosol. Riboflavin kinase (EC 2.7.1.26), encoded by I6J10_RS03615 [WP_016910789_1].
- ATP + FMN + H+ => FAD + Diphosphate in the cytosol. FMN adenylyltransferase (EC 2.7.7.2), encoded by I6J10_RS03615 [WP_016910789_1].
- FMN + H+ + NADH => Reduced FMN + NAD+ in the cytosol. FMN reductase (EC 1.5.1.42), encoded by WP_016913002.1.
- L-Aspartate + H+ => Beta-Alanine + CO2 in the cytosol. Aspartate 1-decarboxylase (EC 4.1.1.15), encoded by panD [WP_016912454_1].
- Beta-Alanine + ATP + (R)-Pantoate => AMP + H+ + (R)-Pantothenate + Diphosphate in the cytosol. Pantothenate synthase (EC 6.3.2.1), encoded by WP_016911253.1.
- ATP + (R)-Pantothenate => D-4'-Phosphopantothenate + ADP + H+ in the cytosol. Pantothenate kinase (EC 2.7.1.33), encoded by udk [WP_016910829_1] or WP_016911963.1 or WP_016912332.1.
- Dethiobiotin + 2 Sulfur <=> Biotin + Hydrogen sulfide in the cytosol. Biotin synthase (EC 2.8.1.6), encoded by WP_016913071.1.
- GTP + H2O => Cyclic pyranopterin monophosphate + Diphosphate in the cytosol. Cyclic pyranopterin monophosphate synthase (EC 4.1.99.18), encoded by moaC [WP_016911492_1] and WP_016911498.1.
- Cyclic pyranopterin monophosphate + Cu2+ + 2 MoaD Protein with thiocarboxylate => 5 H+ + 2 MoaD Protein with carboxylate + Molybdopterin in the cytosol. Molybdopterin synthase, no gene assigned.
- ATP + H+ + MoaD Protein with carboxylate => MoaD Protein with bound AMP + Diphosphate in the cytosol. Molybdopterin synthase sulfurylase, encoded by WP_016912619.1.
- IscS with bound sulfur + MoaD Protein with bound AMP + NADH => AMP + IscS sulfur acceptor protein + MoaD Protein with thiocarboxylate + NAD+ in the cytosol. MoaD sulfuration (nadh, assumed), no gene assigned.
- L-Cysteine + IscS sulfur acceptor protein => L-Alanine + IscS with bound sulfur in the cytosol. ISC Cysteine desulfuration, encoded by WP_016910817.1.
- ATP + H+ + Molybdopterin => Adenylated molybdopterin + Diphosphate in the cytosol. Molybdopterin adenylyltransferase (EC 2.7.7.75), encoded by WP_016911491.1.
- Molybdenum cofactor + Adenylated molybdopterin => AMP + Bis-molybdenum cofactor + Cu2+ in the cytosol. Bis-molybdenum cofactor synthase, encoded by WP_016911493.1.
- Bis-molybdenum cofactor + GTP + H+ => Bis-molybdopterin mono-guanine dinucleotide + Diphosphate in the cytosol. Bis-molybdopterin guanine dinucleotide synthase (single GDP), encoded by WP_016911494.1 or WP_016911497.1 or (WP_016911494.1 and WP_016911497.1).
- Bis-molybdopterin mono-guanine dinucleotide + GTP + H+ => Bis-molybdopterin guanine dinucleotide + Diphosphate in the cytosol. Bis-molybdopterin guanine dinucleotide synthase, encoded by WP_016911494.1 or WP_016911497.1 or (WP_016911494.1 and WP_016911497.1).
- 2 H+ + Molybdate + Adenylated molybdopterin => AMP + Cu2+ + H2O + Molybdenum cofactor in the cytosol. Molybdenum cofactor synthase, encoded by WP_016911493.1.
- D-Ribulose 5-phosphate => 3,4-dihydroxy-2-butanone 4-phosphate + Formate + H+ in the cytosol. 3,4-Dihydroxy-2-butanone-4-phosphate synthase (EC 4.1.99.12), encoded by WP_026023255.1.
- Oxidized glutathione + H+ + NADPH <=> 2 Reduced glutathione + NADP+ in the cytosol. Glutathione oxidoreductase (EC 1.8.1.7), encoded by WP_016912680.1.
- Reduced glutathione + H2O => Cys-Gly + L-Glutamate in the periplasm. Glutathione hydralase (periplasmic) (EC 3.4.19, 3.4.19.13), encoded by WP_016912239.1.
- GTP + H2O => 2-Amino-4-hydroxy-6-(erythro-1,2,3-trihydroxypropyl)dihydropteridine triphosphate + Formate + H+ in the cytosol. GTP cyclohydrolase I (EC 3.5.4.16), encoded by queF [WP_016911811_1] or folE2 [WP_016912562_1].
- 2-Amino-4-hydroxy-6-(erythro-1,2,3-trihydroxypropyl)dihydropteridine triphosphate + H2O => Dihydroneopterin monophosphate + H+ + Diphosphate in the cytosol. Dihydroneopterin triphosphate pyrophosphatase (EC 3.6.1.67), encoded by WP_016911206.1 or WP_016912170.1 or WP_016913180.1.
- Dihydroneopterin monophosphate + H2O => Dihydroneopterin + Phosphate in the cytosol. Dihydroneopterin monophosphate dephosphorylase (EC 3.6.1.-), encoded by WP_016911206.1 or WP_016913180.1 or WP_026023186.1.
- Dihydroneopterin <=> 6-hydroxymethyl dihydropterin + Glycolaldehyde in the cytosol. Dihydroneopterin aldolase reversible (EC 4.1.2.25), encoded by folB [WP_016911370_1].
- 6-hydroxymethyl dihydropterin + ATP => 6-hydroxymethyl-dihydropterin pyrophosphate + AMP + H+ in the cytosol. 6-hydroxymethyl-dihydropterin pyrophosphokinase (EC 2.7.6.3), encoded by WP_016911371.1.
- ATP + GTP => AMP + Guanosine 3'-diphosphate 5'-triphosphate + H+ in the cytosol. GTP diphosphokinase (EC 2.7.6.5), encoded by WP_016911531.1 or I6J10_RS02070 [WP_016912323_1].
- Guanosine 3'-diphosphate 5'-triphosphate + H2O => GTP + Diphosphate in the cytosol. Guanosine 3'-diphosphate 5'-triphosphate 3'-diphosphatase (EC 3.1.7.2), no gene assigned.
- 4-Methyl-5-(2-hydroxyethyl)-thiazole + ATP => 4-Methyl-5-(2-phosphoethyl)-thiazole + ADP + H+ in the cytosol. Hydroxyethylthiazole kinase (EC 2.7.1.50), encoded by thiM [WP_016910960_1].
- Chorismate <=> Isochorismate in the cytosol. Isochorismate synthase (EC 5.4.4.2), encoded by I6J10_RS02230 [WP_016911632_1].
- 2-Oxoglutarate + H+ + Isochorismate => 2-succinyl-5-enolpyruvyl-6-hydroxy-3-cyclohexene-1-carboxylate + CO2 in the cytosol. 2-succinyl-5-enolpyruvyl-6-hydroxy-3-cyclohexene-1-carboxylate synthase (EC 2.2.1.9), no gene assigned.
- 2-succinyl-5-enolpyruvyl-6-hydroxy-3-cyclohexene-1-carboxylate => 2-Succinyl-6-hydroxy-2,4-cyclohexadiene-1-carboxylate + Pyruvate in the cytosol. 2-succinyl-6-hydroxy-2,4-cyclohexadiene 1-carboxylate synthase (EC 4.2.99.20), encoded by WP_016911630.1.
- 2-Succinyl-6-hydroxy-2,4-cyclohexadiene-1-carboxylate => H2O + O-Succinylbenzoate in the cytosol. O-succinylbenzoate-CoA synthase (EC 4.2.1.113), encoded by WP_016912173.1 or WP_016912433.1.
- ATP + CoA + O-Succinylbenzoate => AMP + Diphosphate + O-Succinylbenzoyl-CoA in the cytosol. O-succinylbenzoate-CoA ligase (EC 6.2.1.26), encoded by WP_016912174.1.
- O-Succinylbenzoyl-CoA => CoA + 1,4-Dihydroxy-2-naphthoate in the cytosol. Naphthoate synthase (EC 4.1.3.36), encoded by WP_016911629.1.
- 3-Methyl-2-oxobutanoate + H2O + 5,10-Methylenetetrahydrofolate => 2-Dehydropantoate + 5,6,7,8-Tetrahydrofolate in the cytosol. 3-methyl-2-oxobutanoate hydroxymethyltransferase (EC 2.1.2.11), encoded by WP_016911254.1.
- 2-Dehydropantoate + H+ + NADPH => NADP+ + (R)-Pantoate in the cytosol. 2-dehydropantoate 2-reductase (EC 1.1.1.169), encoded by WP_016911255.1.
- H2O + NAD+ => AMP + 2 H+ + NMN in the cytosol. NAD diphosphatase (EC 3.6.1.9), encoded by WP_016911698.1.
- ATP + H+ + NMN => NAD+ + Diphosphate in the cytosol. Nicotinamide-nucleotide adenylyltransferase (EC 2.7.7.18), no gene assigned.
- ATP + NAD+ => ADP + H+ + NADP+ in the cytosol. NAD kinase (EC 2.7.1.23), encoded by I6J10_RS02075 [WP_016912322_1].
- ATP + Deamino-NAD+ + Ammonium => AMP + H+ + NAD+ + Diphosphate in the cytosol. NAD synthase (nh3) (EC 6.3.1.5), encoded by WP_016911691.1.
- H2O + Nicotinamide => Nicotinate + Ammonium in the cytosol. Nicotinamidase (EC 3.5.1.19), encoded by I6J10_RS07340 [WP_016911677_1].
- N-((R)-4-Phosphopantothenoyl)-L-cysteine + H+ => CO2 + Pantetheine 4'-phosphate in the cytosol. Phosphopantothenoylcysteine decarboxylase (EC 4.1.1.36), no gene assigned.
- ATP + H+ + Pantetheine 4'-phosphate => Dephospho-CoA + Diphosphate in the cytosol. Pantetheine-phosphate adenylyltransferase (EC 2.7.7.3), encoded by coaD [WP_016912908_1].
- ATP + Dephospho-CoA => ADP + CoA + H+ in the cytosol. Dephospho-CoA kinase (EC 2.7.1.24), encoded by WP_016910915.1 or I6J10_RS08065 [WP_016911952_1].
- ATP + N Ribosylnicotinamide C11H15N2O5 => ADP + H+ + NMN in the cytosol. Ribosylnicotinamide kinase (EC 2.7.1.22), encoded by WP_016911994.1.
- 2 [4Fe-4S] iron-sulfur cluster + 2 H+ + Hydrogen peroxide => 2 [3Fe-4S] damaged iron-sulfur cluster + 2 Fe3+ + 2 H2O in the cytosol. Iron-sulfur cluster damage (peroxide, spontaneous), spontaneous (no gene).
- [3Fe-4S] damaged iron-sulfur cluster + Fe2+ => [4Fe-4S] iron-sulfur cluster in the cytosol. Iron-sulfur cluster repair, encoded by WP_016912032.1.
- H2O + Pyridoxamine 5'-phosphate => Phosphate + Pyridoxamine in the cytosol. Hypothetical enyme (EC 3.1.3.74), encoded by I6J10_RS01695 [WP_016912813_1].
- ATP + Pyridoxamine => ADP + H+ + Pyridoxamine 5'-phosphate in the cytosol. Pyridoxamine kinase (EC 2.7.1.35), no gene assigned.
- H2O + Pyridoxine 5'-phosphate => Phosphate + Pyridoxine in the cytosol. Pyridoxine 5-phosphate phosphatase (EC 3.1.3.74), encoded by I6J10_RS01945 [WP_016912367_1] or I6J10_RS01695 [WP_016912813_1].
- ATP + Pyridoxine => ADP + H+ + Pyridoxine 5'-phosphate in the cytosol. Pyridoxine kinase (EC 2.7.1.35), no gene assigned.
- ATP + Pyridoxal => ADP + H+ + Pyridoxal 5'-phosphate in the cytosol. Pyridoxal kinase (EC 2.7.1.35), no gene assigned.
- H2O + Pyridoxal 5'-phosphate => Phosphate + Pyridoxal in the cytosol. Pyridoxal 5-phosphate phosphatase (EC 3.1.3.74), encoded by WP_016911670.1 or I6J10_RS01945 [WP_016912367_1] or WP_016912785.1 or I6J10_RS01695 [WP_016912813_1].

Genes: WP_016911301.1, WP_016910945.1, mltG, WP_016911782.1, WP_016912190.1, WP_016912401.1, WP_016912403.1, panD, WP_016911493.1, WP_016911494.1, WP_016911497.1, WP_016913071.1, WP_016911350.1, moaC, WP_016911498.1, WP_016910854.1, WP_026023255.1, WP_016911859.1, WP_016910892.1, I6J10_RS02225, folB, WP_040808151.1, WP_016911710.1, I6J10_RS05290, rpsA, WP_016911206.1, WP_016913180.1, WP_026023186.1, WP_016912170.1, WP_016910915.1, I6J10_RS08065, WP_016911255.1, dxr, WP_016911711.1, WP_016912888.1, WP_016912032.1, I6J10_RS03615, WP_016913002.1, WP_016910895.1, WP_016913032.1, hemA, gltX, WP_016911008.1, WP_016912680.1, WP_016912239.1, queF, folE2, WP_016911531.1, I6J10_RS02070, WP_083840513.1, thiM, WP_016910898.1, WP_016911371.1, I6J10_RS01695, I6J10_RS02230, WP_016910817.1, WP_016912856.1, WP_016913154.1, ispG, ispF, WP_016911172.1, WP_016911254.1, WP_016911491.1, WP_016912619.1, WP_016911698.1, I6J10_RS02075, WP_016911691.1, I6J10_RS07340, WP_016911629.1, WP_016911253.1, I6J10_RS01945, thiD, WP_016913133.1, udk, WP_016911963.1, WP_016912332.1, hemB, prmC, WP_016912889.1, coaD, WP_016911670.1, WP_016912785.1, WP_016911994.1, WP_016911630.1, WP_016912174.1, WP_016912173.1, WP_016912433.1, WP_016911490.1, thiI, WP_016910959.1, WP_016910897.1, WP_016912887.1